filtered-Reactions.tbl (DriesClose/Validation-PaRMMoSaHN): PWY-8017-2
Organism: an organism or community that the file does not name
5 reactions and 3 genes.

1. L-Tryptophan:2-oxoglutarate aminotransferase, EC 2.6.1.1, 2.6.1.57, 2.6.1.27
   2-Oxoglutarate + L-Tryptophan <-> L-Glutamate + Indolepyruvate  (cytosol)
   Genes: OCPOBL_02380 or OCPOBL_04985

2. 5-Hydroxy-L-tryptophan:2-oxoglutarate aminotransferase, EC 2.6.1.1, 2.6.1.57, 2.6.1.27
   2-Oxoglutarate + 5-Hydroxy-L-tryptophan <-> L-Glutamate + 5-Hydroxyindolepyruvate  (cytosol)
   Genes: OCPOBL_02380 or OCPOBL_04985

3. 3-(aryl)acrylate reductase, EC 1.3.8.15
   (E)-Cinnamate + ETF-Reduced -> H+ + ETF-Oxidized + Phenylpropanoate  (cytosol)
   Genes: OCPOBL_18970

4. 3-(aryl)acrylate reductase, EC 1.3.8.15
   ETF-Reduced + (2E)-3-(1H-indol-3-yl)prop-2-enoate -> H+ + ETF-Oxidized + 3-(1H-indol-3-yl)propanoate  (cytosol)
   Genes: OCPOBL_18970

5. 3-(aryl)acrylate reductase, EC 1.3.8.15
   4-Coumarate + ETF-Reduced -> H+ + ETF-Oxidized + Phloretate  (cytosol)
   Genes: OCPOBL_18970